A KEGG organism pathway
Organism: Wolbachia endosymbiont of Drosophila mauritiana (Prokaryotes > Bacteria > Alphaproteobacteria > Wolbachia)
The steps and any description are KEGG's general ones. This genome's genes are matched to them by orthology.

Interactions and regulation (reference wiring, genes placed by orthology):
Orthophosphate is linked to the complex of EJB00_03750 [pstB] + EJB00_00730 [pstA] + pstC + EJB00_01945 [pstS] (relation type not given).
Fe3+ is linked to the complex of EJB00_03595 [afuC] + EJB00_05575 [afuB] + EJB00_04755 [afuA] (relation type not given).
Lipoprotein is linked to the complex of EJB00_06010 [lolD] + EJB00_01090 [lolC_E_F] (relation type not given).
Heme is linked to the complex of ccmA + EJB00_02705 [ccmB] + EJB00_04330 [ccmC] (relation type not given).
Phospholipid is linked to the complex of EJB00_00875 [mlaF] + EJB00_00880 [mlaE] + EJB00_00225 [mlaC] + mlaD (relation type not given).
Zinc cation is linked to the complex of EJB00_04090 [znuC] + EJB00_02780 [znuB] + EJB00_04095 [znuA] (relation type not given).
Biotin is linked to EJB00_00295 [bioY] (relation type not given).
Biotin is linked to EJB00_00295 [bioY] (relation type not given).

Genes:
EJB00_04755: extracellular solute-binding protein [K02012]
EJB00_05575: iron ABC transporter permease [K02011]
EJB00_03595: ABC transporter ATP-binding protein [K02010; EC 7.2.2.7]
EJB00_00225: ABC transporter substrate-binding protein [K07323]
mlaD (EJB00_00015): outer membrane lipid asymmetry maintenance protein MlaD [K02067]
EJB00_00880: ABC transporter permease [K02066]
EJB00_00875: ATP-binding cassette domain-containing protein [K02065]
EJB00_01945: phosphate ABC transporter substrate-binding protein [K02040]
pstC (EJB00_01505): phosphate ABC transporter permease subunit PstC [K02037]
EJB00_00730: DUF3333 domain-containing protein [K02038]
EJB00_03750: phosphate ABC transporter ATP-binding protein [K02036; EC 7.3.2.1]
EJB00_04095: ABC transporter substrate-binding protein [K09815]
EJB00_02780: metal ABC transporter permease [K09816]
EJB00_04090: metal ABC transporter ATP-binding protein [K09817; EC 7.2.2.20]
EJB00_00295: biotin transporter BioY [K03523]
EJB00_01090: lipoprotein-releasing ABC transporter permease subunit [K09808]
EJB00_06010: ABC transporter ATP-binding protein [K09810; EC 7.6.2.-]
EJB00_04330: ABC transporter permease [K02195]
EJB00_02705: transcriptional regulator [K02194]
ccmA (EJB00_01855): heme ABC exporter ATP-binding protein CcmA [K02193; EC 7.6.2.5]
EJB00_05830: type I secretion system permease/ATPase [K12536]

Name of this pathway: ABC transporters - Wolbachia endosymbiont of Drosophila mauritiana
KEGG pathway wdm02010
Class: Environmental Information Processing > Membrane transport
